One subsystem of SRR9220536.asm1 (Gibbons-Lab/2021_microbiome_course_data), a genome-scale metabolic model of an organism or community that the file does not name: 3 reactions and 11 genes.
The model file names no subsystems; reactions are grouped by the subsystem or pathway that their identifiers have in BiGG, VMH, KEGG or MetaCyc, so a group may be only a fragment of its pathway.

- Hydrogen [extracellular space] + 2 H+ [cytosol] + Menaquinone 6 [cytosol] -> 2 H+ [extracellular space] + Menaquinol 6 [cytosol]. HYDA1, encoded by k141_178_93 and k141_178_95 and k141_178_96.
- H+ + Menaquinone 6 + NADPH -> Menaquinol 6 + NADP+ in the cytosol. NADPHQR, encoded by k141_155_21.
- 3 H+ [cytosol] + Menaquinone 6 [cytosol] + NADPH [cytosol] -> 2 H+ [extracellular space] + Menaquinol 6 [cytosol] + NADP+ [cytosol]. NDH 1, encoded by k141_169_188 and k141_169_189 and k141_169_190 and k141_169_194 and k141_169_198 and k141_169_199 and k141_169_200.

Subsystem: Respiratory chain